Nitrogen metabolism in Arabidopsis thaliana
Subsystem of Arabidopsis_thaliana_SEED_model (SysBioInra/RBApy), a genome-scale metabolic model of Arabidopsis thaliana. It holds 3 reactions and 4 genes.
The model file names no subsystems; reactions are grouped by the subsystem or pathway that their identifiers have in BiGG, VMH, KEGG or MetaCyc, so a group may be only a fragment of its pathway.

- H+ + H2CO3 <=> H2O + CO2 in the cytosol_0. carbonate hydro lyase carbon dioxide forming (EC 4.2.1.1), encoded by CA2 or CA1.
- H+ + H2CO3 <=> H2O + CO2 in the stroma_0. carbonate hydro lyase carbon dioxide forming d0 (EC 4.2.1.1), encoded by CA2 or CA1.
- NADH + H+ + Nitrate => H2O + NAD + Nitrite in the cytosol_0. nitrite NAD plus oxidoreductase (EC 1.6.6.1, 1.7.1.1, 1.7.1.2), encoded by NIA2 or NIA1.